PHAs Metabolism in an organism or community that the file does not name
Subsystem of AA6 (Toepfer-Lab/C7-maize-syncom), a genome-scale metabolic model of an organism or community that the file does not name. It holds 60 reactions and 3 genes.
The model file names no subsystems; reactions are grouped by the subsystem or pathway that their identifiers have in BiGG, VMH, KEGG or MetaCyc, so a group may be only a fragment of its pathway.

reaction | equation | compartment | EC | gene rule | PMID
3 Hydroxyacyl ACPCoA Transacylase | (R)-3-Hydroxytetradecanoyl-[acyl-carrier protein] + CoA <=> Acyl carrier protein + (R)-3-hydroxytetradecanoyl-coa | cytosol | - | - | -
3 hydroxyacyl Coa dehydratase   3R  3 hydroxytetradecanoyl CoA | (R)-3-hydroxytetradecanoyl-coa <=> H2O + Trans-Tetradec-2-enoyl-CoA | cytosol | - | WP_079214445.1 | -
R 3 Hydroxyacid Acyl CoA Synthetase  C100 | 3 hydroxydecanoic acid + ATP + CoA => (R)-Hydroxydecanoyl-CoA + AMP + Diphosphate | cytosol | - | WP_079214242.1 | -
3 hydroxyacyl Coa dehydratase   3R  3 hydroxydecanoyl CoA | (R)-Hydroxydecanoyl-CoA <=> Trans-Dec-2-enoyl-CoA + H2O | cytosol | - | WP_079214445.1 | -
R 3 Hydroxyacid Acyl CoA Synthetase  C120 | 3 Hydroxydodecanoic acid + ATP + CoA => (R)-3-Hydroxydodecanoyl-CoA + AMP + Diphosphate | cytosol | - | WP_079214242.1 | -
3 hydroxyacyl Coa dehydratase   3R  3 hydroxydodecanoyl CoA | (R)-3-Hydroxydodecanoyl-CoA <=> H2O + Trans-Dodec-2-enoyl-CoA | cytosol | - | WP_079214445.1 | -
R 3 Hydroxyacid Acyl CoA Synthetase  C121d6 | 3 Hydroxydodecanoic 6 en acid + ATP + CoA => 3 hydroxy 6Z dodedecenyl CoA + AMP + Diphosphate | cytosol | - | WP_079214242.1 | -
3 hydroxyacyl Coa dehydratase   R  3 hydroxy  6Z  dodedecenyl CoA | 3 hydroxy 6Z dodedecenyl CoA <=> Trans cis dodedec 2 6 dienoyl CoA + H2O | cytosol | - | WP_079214445.1 | -
R 3 Hydroxyacid Acyl CoA Synthetase  C140 | 3 Hydroxytetradecanoic acid + ATP + CoA => (R)-3-hydroxytetradecanoyl-coa + AMP + Diphosphate | cytosol | - | WP_079214242.1 | -
R 3 Hydroxyacid Acyl CoA Synthetase  C141 | 3 hydroxy cis myristol 7 en + ATP + CoA => (R)-3-hydroxy-cis-myristol-7-eoyl-CoA + AMP + Diphosphate | cytosol | - | WP_079214242.1 | -
3 hydroxyacyl Coa dehydratase   3R  3 hydroxy  7Z  tetradecenyl CoA | (R)-3-hydroxy-cis-myristol-7-eoyl-CoA <=> H2O + Trans cis tetradeca 2 7 dienoyl CoA | cytosol | - | WP_079214445.1 | -
R 3 Hydroxyacid Acyl CoA Synthetase  C160 | 3 Hydroxyhexadecanoic acid + ATP + CoA => 3 Hydroxyhexadecanoyl CoA + AMP + Diphosphate | cytosol | - | WP_079214242.1 | -
3 hydroxyacyl Coa dehydratase   3R  3 hydroxyhexadecanoyl CoA | 3 Hydroxyhexadecanoyl CoA <=> H2O + Trans-Hexadec-2-enoyl-CoA | cytosol | - | WP_079214445.1 | -
R 3 Hydroxyacid Acyl CoA Synthetase  C40 | ATP + (R)-3-Hydroxybutanoate + CoA => (R)-3-Hydroxybutyryl-CoA + AMP + Diphosphate | cytosol | - | WP_079214242.1 | -
R 3 Hydroxyacid Acyl CoA Synthetase  C60 | 3 hydroxyhexanoic acid + ATP + CoA => (R)-Hydroxyhexanoyl-CoA + AMP + Diphosphate | cytosol | - | WP_079214242.1 | -
3 hydroxyacyl Coa dehydratase   3R  3 hydroxyhexanoyl CoA | (R)-Hydroxyhexanoyl-CoA <=> H2O + Trans-Hex-2-enoyl-CoA | cytosol | - | WP_079214445.1 or WP_079218000.1 | -
R 3 Hydroxyacid Acyl CoA Synthetase  C70 | 3 hydroxyheptanoic acid + ATP + CoA => 3 Hydroxyheptanoyl CoA + AMP + Diphosphate | cytosol | - | WP_079214242.1 | -
3 hydroxyacyl Coa dehydratase   3R  3 hydroxyheptanoyl CoA | 3 Hydroxyheptanoyl CoA <=> H2O + Hep 2 enoyl CoA | cytosol | - | WP_079214445.1 or WP_079218000.1 | -
3R  3 Hydroxyacyl CoANADP oxidoreductase | 3 oxoheptanoyl CoA + H+ + NADPH <=> 3 Hydroxyheptanoyl CoA + NADP+ | cytosol | - | - | -
R 3 Hydroxyacid Acyl CoA Synthetase  C80 | 3 hydroxyoctanoic acid + ATP + CoA => (R)-Hydroxyoctanoyl-CoA + AMP + Diphosphate | cytosol | - | WP_079214242.1 | -
3 hydroxyacyl Coa dehydratase   3R  3 hydroxyoctanoyl CoA | (R)-Hydroxyoctanoyl-CoA <=> H2O + Trans-Oct-2-enoyl-CoA | cytosol | - | WP_079214445.1 or WP_079218000.1 | -
3 hydroxyacyl Coa dehydratase   3R  3 hydroxyphenyloctanoyl CoA | 3 Hydroxyphenyloctanoyl CoA <=> H2O + Phenyl octa 2 enoyl CoA | cytosol | - | WP_079214445.1 or WP_079218000.1 | -
3 hydroxyacyl Coa dehydratase   3R  3 hydroxyphenylheptanoyl CoA | 3 Hydroxyphenylheptanoyl CoA <=> H2O + Phenyl hepta 2 enoyl CoA | cytosol | - | WP_079214445.1 or WP_079218000.1 | -
3 hydroxyacyl Coa dehydratase   3R  3 hydroxyphenylhexanoyl CoA | 3 Hydroxyphenylhexanoyl CoA <=> H2O + Phenyl hexa 2 enoyl CoA | cytosol | - | WP_079214445.1 or WP_079218000.1 | -
3 hydroxyacyl Coa dehydratase   3R  3 hydroxyphenylpentanoyl CoA | 3 Hydroxyphenylpentanoyl CoA <=> H2O + Phenyl pent 2 enoyl CoA | cytosol | - | WP_079214445.1 or WP_079218000.1 | -
3 hydroxyacyl Coa dehydratase   3R  3 hydroxyphenylbutanoyl CoA | 3 Hydroxyphenylbutanoyl CoA <=> H2O + 4 Phenyl but 2 enoyl CoA | cytosol | - | WP_079214445.1 | -
3 hydroxyacyl Coa dehydratase   3R  3 hydroxy 6 acetylthiohexanoyl CoA | 3 Hydroxy 6 acetylthiohexanoyl CoA <=> 6 acetylthiohex 2 enoyl CoA + H2O | cytosol | - | WP_079214445.1 or WP_079218000.1 | -
3 hydroxyacyl Coa dehydratase   3R  3 hydroxy 4 acetylthiobutanoyl CoA | 3 Hydroxy 4 acetylthiobutanyl CoA <=> 4 acetylthiobut 2 enoyl CoA + H2O | cytosol | - | WP_079214445.1 | -
R hydroxy phenyl acyl CoA thioesterase  Phenyl C50 | 3 Hydroxyphenylpentanoyl CoA + H2O => 3 Hydroxy 5 phenylpentanoic acic + CoA + H+ | cytosol | - | - | -
R hydroxy phenyl acyl CoA thioesterase  Phenyl C60 | 3 Hydroxyphenylhexanoyl CoA + H2O => 3 Hydroxy 6 phenylhexanoic acid + CoA + H+ | cytosol | - | - | -
R hydroxy acetylthio acyl CoA thioesterase  Acetylthio C40 | 3 Hydroxy 4 acetylthiobutanyl CoA + H2O => 3 Hydroxy 4 acetylthiobutanoic acid + CoA + H+ | cytosol | - | - | -
3R  3 Hydroxyacyl CoANADP oxidoreductase | 3 oxo 4Z decenoyl CoA + H+ + NADPH <=> 3 Hydroxy 4Z decenoyl CoA + NADP+ | cytosol | - | - | -
3 hydroxyacyl Coa dehydratase   R  3 hydroxy  4Z  decenyl CoA | 3 Hydroxy 4Z decenoyl CoA <=> 2 trans 4 cis decadienoyl CoA + H2O | cytosol | - | WP_079214445.1 | -
R hydroxy phenyl acyl CoA thioesterase  C101 | 3 Hydroxy 4Z decenoyl CoA + H2O => 3 Hydroxy 4Z decenic acid + CoA + H+ | cytosol | - | - | -
R 3 Hydroxyacid Acyl CoA Synthetase  C101 | 3 Hydroxy 4Z decenic acid + ATP + CoA => 3 Hydroxy 4Z decenoyl CoA + AMP + Diphosphate | cytosol | - | WP_079214242.1 | -
R  Hydroxyacyl CoANADP oxidoreductase | 3 oxo 5Z dodedecenyl CoA + H+ + NADPH <=> (R)-Hydroxydodecanoyl-5-en-CoA + NADP+ | cytosol | - | - | -
3 hydroxyacyl Coa dehydratase   3R  3 hydroxy  5Z  dodedecenyl CoA | (R)-Hydroxydodecanoyl-5-en-CoA <=> Trans cis dodedeca 2 5 dienoyl CoA + H2O | cytosol | - | WP_079214445.1 | -
R hydroxy acyl CoA thioesterase  C121 | (R)-Hydroxydodecanoyl-5-en-CoA + H2O => 3 Hydroxydodecanoic 5 en acid + CoA + H+ | cytosol | - | - | -
R 3 Hydroxyacid Acyl CoA Synthetase  C121 | 3 Hydroxydodecanoic 5 en acid + ATP + CoA => (R)-Hydroxydodecanoyl-5-en-CoA + AMP + Diphosphate | cytosol | - | WP_079214242.1 | -
R  Hydroxyacyl CoANADP oxidoreductase | 3 oxo 5Z tetradecenyl CoA + H+ + NADPH <=> 3 hydroxy 5Z tetradecenyl CoA + NADP+ | cytosol | - | - | -
3 hydroxyacyl Coa dehydratase   3R  3 hydroxy  5Z  tetradecenyl CoA | 3 hydroxy 5Z tetradecenyl CoA <=> H2O + Trans cis tetradeca 2 5 dienoyl CoA | cytosol | - | WP_079214445.1 | -
R hydroxy acyl CoA thioesterase  C141 | 3 hydroxy 5Z tetradecenyl CoA + H2O => 3 hydroxy 5Z tetradecenic acid + CoA + H+ | cytosol | - | - | -
R 3 Hydroxyacid Acyl CoA Synthetase  C141 | 3 hydroxy 5Z tetradecenic acid + ATP + CoA => 3 hydroxy 5Z tetradecenyl CoA + AMP + Diphosphate | cytosol | - | WP_079214242.1 | -
R  Hydroxyacyl CoANADP oxidoreductase | 3 oxo 5Z 8Z tetradec dienyl CoA + H+ + NADPH <=> 3 hydroxy 5Z 8Z tetradecedienyl CoA + NADP+ | cytosol | - | - | -
3 hydroxyacyl Coa dehydratase   3R  3 hydroxy 5Z 8Z  tetradecedienyl CoA | 3 hydroxy 5Z 8Z tetradecedienyl CoA <=> H2O + Trans cis cis tetradec 2 5 8 trienoyl CoA | cytosol | - | WP_079214445.1 | -
R hydroxy acyl CoA thioesterase  C142 | 3 hydroxy 5Z 8Z tetradecedienyl CoA + H2O => 3 hydroxy 5Z 8Z tetradecedienic acid + CoA + H+ | cytosol | - | - | -
R 3 Hydroxyacid Acyl CoA Synthetase  C142 | 3 hydroxy 5Z 8Z tetradecedienic acid + ATP + CoA => 3 hydroxy 5Z 8Z tetradecedienyl CoA + AMP + Diphosphate | cytosol | - | WP_079214242.1 | -
3R  3 Hydroxyacyl CoANADP oxidoreductase | 3 Oxononanoyl CoA + H+ + NADPH <=> 3 Hydroxynonanoyl CoA + NADP+ | cytosol | - | - | -
3 hydroxyacyl Coa dehydratase   3R  3 hydroxynonanoyl CoA | 3 Hydroxynonanoyl CoA <=> H2O + Nona 2 enoyl CoA | cytosol | - | WP_079214445.1 or WP_079218000.1 | -
R hydroxy acyl CoA thioesterase  C90 | 3 Hydroxynonanoyl CoA + H2O => 3 hydroxynonanoic acid + CoA + H+ | cytosol | - | - | -
R 3 Hydroxyacid Acyl CoA Synthetase  C90 | 3 hydroxynonanoic acid + ATP + CoA => 3 Hydroxynonanoyl CoA + AMP + Diphosphate | cytosol | - | WP_079214242.1 | -
R  Hydroxyacyl CoANADP oxidoreductase | 3 Oxophenyldecanoyl CoA + H+ + NADPH <=> 3 Hydroxyphenyldecanoyl CoA + NADP+ | cytosol | - | - | -
3 hydroxyacyl Coa dehydratase   3R  3 hydroxyphenyldecanoyl CoA | 3 Hydroxyphenyldecanoyl CoA <=> H2O + Phenyl deca 2 enoyl CoA | cytosol | - | WP_079214445.1 | -
R hydroxy phenyl acyl CoA thioesterase  Phenyl C100 | 3 Hydroxyphenyldecanoyl CoA + H2O => 3 Hydroxy 10 phenyldecanoic acid + CoA + H+ | cytosol | - | - | -
R  Hydroxyacyl CoANADP oxidoreductase | 3 Oxophenylnonanoyl CoA + H+ + NADPH <=> 3 Hydroxyphenylnonanoyl CoA + NADP+ | cytosol | - | - | -
3 hydroxyacyl Coa dehydratase   3R  3 hydroxyphenylnonanoyl CoA | 3 Hydroxyphenylnonanoyl CoA <=> H2O + Phenyl nona 2 enoyl CoA | cytosol | - | WP_079214445.1 or WP_079218000.1 | -
R hydroxy phenyl acyl CoA thioesterase  Phenyl C90 | 3 Hydroxyphenylnonanoyl CoA + H2O => 3 Hydroxy 9 phenylnonanoic acid + CoA + H+ | cytosol | - | - | -
R 3 Hydroxyacid Acyl CoA Synthetase  C50 | 3 Hydroxypentanoic acid + ATP + CoA => 3 Hydroxpypentoyl CoA + AMP + Diphosphate | cytosol | - | WP_079214242.1 | -
3 hydroxyacyl Coa dehydratase   3R  3 hydroxypentanoyl CoA | 3 Hydroxpypentoyl CoA <=> H2O + Pent-2-enoyl-CoA | cytosol | - | WP_079214445.1 or WP_079218000.1 | -
R hydroxy acyl CoA thioesterase  C50 | 3 Hydroxpypentoyl CoA + H2O => 3 Hydroxypentanoic acid + CoA + H+ | cytosol | - | - | -